AGORA2 Salmonella enterica subsp enterica serovar Agona str 71 E 05: Inositol phosphate metabolism
Organism: Salmonella enterica subsp enterica serovar Agona str 71 E 05
17 reactions and 21 genes.

reaction | equation | compartment | EC | gene rule | PMID
1-Phosphatidyl-1D-Myo-Inositol-3, 4-Bisphosphate 4-Phosphohydrolase | Water + 1-phosphatidyl-1D-myo-inositol 3,4-bisphosphate(5-) -> 1-phosphatidyl-1D-myo-inositol 3-phosphate(3-) + hydrogenphosphate | cytosol | 3.1.3.66 | SA71_RS21585 | -
Phosphatidylinositol-3, 4, 5-Trisphosphate 3-Phosphatase | Water + 1-phosphatidyl-1D-myo-inositol 3,4-bisphosphate(5-) -> 1-phosphatidyl-1D-myo-inositol 4-phosphate(3-) + hydrogenphosphate | cytosol | 3.1.3.67 | WP_000106854.1 | -
ATP:1-phosphatidyl-1D-myo-inositol-4-phosphate 5-phosphotransferase | ATP + 1-phosphatidyl-1D-myo-inositol 4-phosphate(3-) <-> ADP + proton + phosphatidylinositol 4,5-bisphosphate | cytosol | - | WP_000818621.1 or WP_000983569.1 | -
Phosphatidylinositol-3,4,5-trisphosphate 3-phosphohydrolase | Water + 1-phosphatidyl-1D-myo-inositol 3,4,5-trisphosphate(7-) <-> phosphatidylinositol 4,5-bisphosphate + hydrogenphosphate | cytosol | - | WP_000948795.1 | -
Inositol-1, 3-Bisphosphate 3-Phosphatase | Water + 1D-myo-Inositol 1,3-bisphosphate -> 1D-myo-inositol 1-phosphate(2-) + hydrogenphosphate | cytosol | 3.1.3.64 | WP_000106854.1 | -
Myo-Inositol 1-Phosphatase | Water + 1D-myo-inositol 1-phosphate(2-) -> myo-inositol + hydrogenphosphate | cytosol | 3.1.3.25 | SA71_RS14440 | -
inositol 2 dehydrogenase | myo-inositol + Nicotinamide adenine dinucleotide -> 2-Inosose + proton + Nicotinamide adenine dinucleotide - reduced | cytosol | 1.1.1.18 | WP_000172704.1 or WP_000736098.1 | -
2-Inosose dehydratase | 2-Inosose -> D-2,3-Diketo 4-deoxy-epi-inositol + Water | cytosol | 4.2.1.44 | SA71_RS21480 | -
D-2,3-Diketo 4-deoxy-epi-inositol dehydratase | D-2,3-Diketo 4-deoxy-epi-inositol + Water -> 2-deoxy-5-keto-D-gluconic acid + proton | cytosol | 3.7.1 | SA71_RS21450 | -
5-deoxy-glucuronate isomerase (EC 5.3.1.-) | 5-Deoxy glucuronic acid <-> 2-deoxy-5-keto-D-gluconic acid | cytosol | 5.3.1.30 | SA71_RS21495 or WP_000002010.1 | -
2-Deoxy-5-Keto-D-gluconate kinase | ATP + 2-deoxy-5-keto-D-gluconic acid -> ADP + 6-phosphonato-5-dehydro-2-deoxy-D-gluconate(3-) + proton | cytosol | 2.7.1.92 | (SA71_RS21495 or WP_000002010.1) and SA71_RS21455 | -
D-2,3-Dikety 4-deoxy-epi-inisitol dehydratase | D-2,3-Diketo 4-deoxy-epi-inositol + Water -> 5-Deoxy glucuronic acid + proton | cytosol | 3.7.1.22 | SA71_RS21450 or (SA71_RS16665 or WP_001098923.1) | -
Inositol-1, 4, 5-Trisphosphate 3-Kinase | ATP + 1D-myo-inositol 1,4,5-trisphosphate(6-) -> ADP + proton + 1D-myo-inositol 1,3,4,5-tetrakisphosphate(8-) | cytosol | - | WP_000561696.1 or SA71_RS14835 | -
Inositol-3, 4-Bisphosphate 4-Phosphatase | Water + 1D-myo-Inositol 3,4-bisphosphate -> 1D-myo-inositol 3-phosphate(2-) + hydrogenphosphate | cytosol | 3.1.3.66 | SA71_RS21585 | -
Myo-Inositol 3-Phosphatase | Water + 1D-myo-inositol 3-phosphate(2-) -> myo-inositol + hydrogenphosphate | cytosol | 3.1.3.25 | SA71_RS14440 | -
Myo-Inositol 4-Phosphatase | Water + 1D-myo-inositol 4-phosphate(2-) -> myo-inositol + hydrogenphosphate | cytosol | 3.1.3.25 | SA71_RS14440 | -
myo-Inositol-hexakisphosphate 6-phosphohydrolase | Water + myo-inositol hexakisphosphate(12-) <-> myo-inositol 1,3,4,5,6-pentakisphosphate(10-) + hydrogenphosphate | cytosol | - | SA71_RS24455 or SA71_RS17575 or SA71_RS20305 or WP_001132983.1 | -